Aminosugar metabolism in Bacteroides sp.
Subsystem of Bacteroides sp. 2_1_33B (cgj-tang/MAMBO_MCMC_run), a genome-scale metabolic model of Bacteroides sp.. It holds 3 reactions and 6 genes.
The model file names no subsystems; reactions are grouped by the subsystem or pathway that their identifiers have in BiGG, VMH, KEGG or MetaCyc, so a group may be only a fragment of its pathway.

- N-acetyl-D-glucosamine ⇌ N-acetyl-D-mannosamine in the cytosol. N-acetylglucosamine 2-epimerase (EC 5.1.3.8), encoded by 0000000.0.peg.1631 or 0000000.0.peg.3875.
- Water + UDP-N-acetyl-alpha-D-glucosamine(2-) ⇌ N-acetyl-D-mannosamine + proton + UDP in the cytosol. UDP-N-acetyl-D-glucosamine 2-epimerase (Hydrolysis) (EC 5.1.3.14), encoded by 0000000.0.peg.1130 or 0000000.0.peg.1787 or 0000000.0.peg.3798.
- Phosphoenolpyruvate + UDP-N-acetyl-alpha-D-glucosamine(2-) ⇌ hydrogenphosphate + UDP-N-acetyl-3-O-(1-carboxyvinyl)-D-glucosamine in the cytosol. UDP-N-acetylglucosamine 1-carboxyvinyltransferase (EC 2.5.1.7), encoded by 0000000.0.peg.1043.